# One carbon pool by folate - Curtobacterium sp. C1
KEGG pathway curz00670
Organism: Curtobacterium sp. C1 (Prokaryotes > Bacteria > Actinomycetota > Curtobacterium)
The steps and any description are KEGG's general ones. This genome's genes are matched to them by orthology.
Only part of this genome's gene assignments is listed here.
Class: Metabolism > Metabolism of cofactors and vitamins

[Methionine degradation (module M00035, partly present)]
1. L-Methionine => S-Adenosyl-L-methionine. Orthophosphate + Diphosphate + S-Adenosyl-L-methionine <=> ATP + L-Methionine + H2O (R00177, EC 2.5.1.6). Catalysed by S-adenosylmethionine synthetase: metK (LQK89_09140).
2. S-Adenosyl-L-methionine => S-Adenosyl-L-homocysteine. Reaction R04858.
3. S-Adenosyl-L-homocysteine => L-Homocysteine. S-Adenosyl-L-homocysteine + H2O <=> Adenosine + L-Homocysteine (R00192, EC 3.13.2.1). Catalysed by adenosylhomocysteinase: ahcY (LQK89_10565).
4. L-Serine + L-Homocysteine => L-Cystathionine. Reaction R01290.

[Further reactions]
- Tetrahydrofolate <=> 5,10-Methylenetetrahydrofolate. [Protein]-S8-aminomethyldihydrolipoyllysine + Tetrahydrofolate <=> Dihydrolipoylprotein + 5,10-Methylenetetrahydrofolate + Ammonia (R04125, EC 2.1.2.10). Catalysed by glycine cleavage system T protein (aminomethyltransferase): gcvT (LQK89_04295).
- 5,10-Methenyltetrahydrofolate => Folinic acid. Folinic acid <=> 5,10-Methenyltetrahydrofolate + H2O (R02300, EC 2.1.2.10). Catalysed by glycine cleavage system T protein (aminomethyltransferase): gcvT.
- 5,10-Methenyltetrahydrofolate => Tetrahydrofolate. 5'-Phosphoribosylglycinamide + 5,10-Methenyltetrahydrofolate + H2O <=> 5'-Phosphoribosyl-N-formylglycinamide + Tetrahydrofolate (R04326, EC 2.1.2.2). Catalysed by phosphoribosylglycinamide formyltransferase 1: purN (LQK89_15150).
- 10-Formyltetrahydrofolate => Tetrahydrofolate. 10-Formyltetrahydrofolate + H2O <=> Formate + Tetrahydrofolate (R00944, EC 3.5.1.10). Catalysed by formyltetrahydrofolate deformylase: purU (LQK89_15000).
- 10-Formyltetrahydrofolate <=> Tetrahydrofolate. 10-Formyltetrahydrofolate + 5'-Phosphoribosylglycinamide <=> Tetrahydrofolate + 5'-Phosphoribosyl-N-formylglycinamide (R04325, EC 2.1.2.2). Catalysed by phosphoribosylglycinamide formyltransferase 1: purN.
- 10-Formyltetrahydrofolate <=> Tetrahydrofolate. 10-Formyltetrahydrofolate + 1-(5'-Phosphoribosyl)-5-amino-4-imidazolecarboxamide <=> Tetrahydrofolate + 1-(5'-Phosphoribosyl)-5-formamido-4-imidazolecarboxamide (R04560, EC 2.1.2.3). Catalysed by phosphoribosylaminoimidazolecarboxamide formyltransferase / IMP cyclohydrolase: purH (LQK89_15145).

[Other genes on the map]
- gcvP (LQK89_04305): glycine cleavage system P protein (glycine dehydrogenase) [K00281; EC 1.4.4.2]
- lpdA (LQK89_07445): dihydrolipoyl dehydrogenase [K00382; EC 1.8.1.4]
- gcvH (LQK89_04300): glycine cleavage system H protein [K02437]

[Modules complete in this genome]
- Glycine cleavage system (M00621)
